One subsystem of BiGGr 562_15210, a genome-scale metabolic model of Escherichia coli (genome 562.15210): 233 reactions and 188 genes (part 1 of 2).

1. phosphopentomutase, EC 5.4.2, 5.4.2.2, 5.4.2.7
   alpha-D-ribose 1-phosphate(2-) ⇌ D-ribofuranose 5-phosphate(2-)  (cytosol)
   Genes: BDFIMMFB_03982

2. ribose 5-phosphate phosphatase
   H2O + D-ribofuranose 5-phosphate(2-) → phosphate + D-ribofuranose  (cytosol)
   Genes: BDFIMMFB_03122 or BDFIMMFB_01146 or BDFIMMFB_03274 or BDFIMMFB_01471 or BDFIMMFB_04721

3. ribokinase, EC 2.7.1.15
   ATP(4-) + D-ribofuranose → ADP(3-) + hydron + D-ribofuranose 5-phosphate(2-)  (cytosol)
   Genes: BDFIMMFB_04667

4. Propionate kinase, EC 2.7.2.15
   ADP(3-) + propanoyl phosphate(2-) ⇌ ATP(4-) + propionate  (cytosol)
   Genes: BDFIMMFB_00625

5. xylulokinase, EC 2.7.1.17
   ATP(4-) + D-xylulose → ADP(3-) + hydron + D-xylulose 5-phosphate(2-)  (cytosol)
   Genes: BDFIMMFB_03900 or BDFIMMFB_04883

6. galactokinase, EC 2.7.1.6
   ATP(4-) + alpha-D-galactose ⇌ ADP(3-) + alpha-D-galactose 1-phosphate(2-) + hydron  (cytosol)
   Genes: BDFIMMFB_03186

7. UDPglucose--hexose-1-phosphate uridylyltransferase, EC 2.7.7.12
   alpha-D-galactose 1-phosphate(2-) + UDP-alpha-D-glucose(2-) ⇌ D-glucopyranose 1-phosphate(2-) + UDP-alpha-D-galactose(2-)  (cytosol)
   Genes: BDFIMMFB_03185

8. phosphoglucomutase, EC 5.4.2.2, 5.4.2.5, 5.4.2.8
   D-glucopyranose 1-phosphate(2-) ⇌ D-glucopyranose 6-phosphate(2-)  (cytosol)
   Genes: BDFIMMFB_01146 or BDFIMMFB_03252 or BDFIMMFB_02573

9. alpha,alpha-trehalose-phosphate synthase (UDP-forming), EC 2.4.1.15
   D-glucopyranose 6-phosphate(2-) + UDP-alpha-D-glucose(2-) → hydron + alpha,alpha-trehalose 6-phosphate(2-) + UDP(3-)  (cytosol)
   Genes: BDFIMMFB_02012

10. lacaldehyde reductase (S-propane-1,2-diol forming), EC 1.1.1.77
   hydron + (S)-lactaldehyde + NADH(2-) ⇌ (S)-propane-1,2-diol + NAD(1-)  (cytosol)
   Genes: BDFIMMFB_01036

11. aldehyde dehydrogenase (butanal, NAD)
   butanal + H2O + NAD(1-) → butyrate + 2 hydron + NADH(2-)  (cytosol)

12. Acetyl-CoA:butyrate-CoA transferase, EC 2.8.3.8
   acetyl-CoA(4-) + butyrate → acetate + butyryl-CoA(4-)  (cytosol)
   Genes: BDFIMMFB_01539 and BDFIMMFB_01540

13. alcohol dehydrogenase (glycerol), EC 1.1.1.21, 1.1.1.72
   D-glyceraldehyde + hydron + NADH(2-) ⇌ glycerol + NAD(1-)  (cytosol)
   Genes: BDFIMMFB_02369 or BDFIMMFB_02649

14. glycerol kinase, EC 2.7.1.30
   ATP(4-) + glycerol → ADP(3-) + sn-glycerol 3-phosphate(2-) + hydron  (cytosol)
   Genes: BDFIMMFB_04479

15. glycerol-3-phosphatase, EC 3.1.3.2, 3.1.3.21
   sn-glycerol 3-phosphate(2-) + H2O → glycerol + phosphate  (cytosol)
   Genes: BDFIMMFB_03122 or BDFIMMFB_03274

16. Glycerol dehydrogenase, EC 1.1.1.6
   glycerol + NAD(1-) → dihydroxyacetone + hydron + NADH(2-)  (cytosol)
   Genes: BDFIMMFB_04458

17. Dihydroxyacetone phosphotransferase, EC 2.7.1.121
   dihydroxyacetone + phosphonatoenolpyruvate → glycerone phosphate(2-) + pyruvate  (cytosol)
   Genes: BDFIMMFB_02727 and BDFIMMFB_02729 and BDFIMMFB_01357 and BDFIMMFB_01358 and BDFIMMFB_02728

18. Rhamnulose-1-phosphate aldolase, EC 4.1.2.19
   L-rhamnulose 1-phosphate(2-) ⇌ glycerone phosphate(2-) + (S)-lactaldehyde  (cytosol)
   Genes: BDFIMMFB_04502

19. Tagatose-bisphosphate aldolase, EC 4.1.2.40
   D-tagatofuranose 1,6-bisphosphate(4-) ⇌ glycerone phosphate(2-) + glyceraldehyde 3-phosphate(2-)  (cytosol)
   Genes: (BDFIMMFB_00613 and BDFIMMFB_00606) or (BDFIMMFB_01667 and BDFIMMFB_01666)

20. glycerol-3-phosphate dehydrogenase (NADP), EC 1.1.1.94
   sn-glycerol 3-phosphate(2-) + NADP(3-) ⇌ glycerone phosphate(2-) + hydron + NADPH(4-)  (cytosol)
   Genes: BDFIMMFB_04839

21. L-fuculose 1-phosphate aldolase, EC 4.1.2.17
   L-fuculose 1-phosphate(2-) ⇌ glycerone phosphate(2-) + (S)-lactaldehyde  (cytosol)
   Genes: BDFIMMFB_01096 or BDFIMMFB_01035

22. alkaline phosphatase, EC 3.1.3, 3.1.3.1, 3.1.3.2
   glycerone phosphate(2-) + H2O → dihydroxyacetone + phosphate  (cytosol)
   Genes: BDFIMMFB_01146

23. lactaldehyde dehydrogenase, EC 1.2.1.22
   H2O + (S)-lactaldehyde + NAD(1-) → 2 hydron + (S)-lactate + NADH(2-)  (cytosol)
   Genes: BDFIMMFB_02420

24. sorbitol-6-phosphate dehydrogenase, EC 1.1.1.140
   NAD(1-) + D-glucitol 6-phosphate(2-) ⇌ beta-D-fructofuranose 6-phosphate(2-) + hydron + NADH(2-)  (cytosol)
   Genes: BDFIMMFB_01130

25. mannose-6-phosphate isomerase, EC 5.3.1.8
   alpha-D-mannose 6-phosphate(2-) ⇌ beta-D-fructofuranose 6-phosphate(2-)  (cytosol)
   Genes: BDFIMMFB_02288

26. mannitol-1-phosphate 5-dehydrogenase, EC 1.1.1.17
   D-mannitol 1-phosphate(2-) + NAD(1-) ⇌ beta-D-fructofuranose 6-phosphate(2-) + hydron + NADH(2-)  (cytosol)
   Genes: BDFIMMFB_04850

27. D-fructose 6-phosphate phosphatase
   beta-D-fructofuranose 6-phosphate(2-) + H2O → beta-D-fructofuranose + phosphate  (cytosol)
   Genes: BDFIMMFB_03122 or BDFIMMFB_04721 or BDFIMMFB_01146 or BDFIMMFB_01471 or BDFIMMFB_04595

28. xylose isomerase, EC 5.3.1.5
   D-glucopyranose ⇌ beta-D-fructofuranose  (cytosol)
   Genes: BDFIMMFB_04882

29. hexokinase (D-fructose:ATP), EC 2.7.1.1, 2.7.1.4
   ATP(4-) + beta-D-fructofuranose → ADP(3-) + beta-D-fructofuranose 6-phosphate(2-) + hydron  (cytosol)
   Genes: BDFIMMFB_03531

30. Allulose 6-phosphate epimerase, EC 5.1.3, 5.1.3.-
   D-psicose 6-phosphate(2-) ⇌ beta-D-fructofuranose 6-phosphate(2-)  (cytosol)
   Genes: BDFIMMFB_04288

31. Galactitol-1-phosphate dehydrogenase, EC 1.1.1.251, 1.1.1.
   galactitol 1-phosphate(2-) + NAD(1-) ⇌ hydron + NADH(2-) + D-tagatopyranose 1-phosphate(2-)  (cytosol)
   Genes: BDFIMMFB_01671

32. Mannonate oxidoreductase, EC 1.1.1.57
   D-mannonate + NAD(1-) ⇌ D-fructofuranuronate + hydron + NADH(2-)  (cytosol)
   Genes: BDFIMMFB_04057

33. glucuronate isomerase (D-glucuronate), EC 5.3.1.12
   D-glucopyranuronate ⇌ D-fructofuranuronate  (cytosol)
   Genes: BDFIMMFB_00645

34. tagaturonate reductase, EC 1.1.1.58
   D-altronate + NAD(1-) ⇌ hydron + NADH(2-) + D-tagaturonate  (cytosol)
   Genes: BDFIMMFB_02343

35. 2-dehydro-L-gulonate reductase (NADH)
   2-dehydro-L-idonate + hydron + NADH(2-) → L-idonate + NAD(1-)  (cytosol)
   Genes: BDFIMMFB_04894

36. L-idonate 5-dehydrogenase, EC 1.1.1.264, 1.1.1.366
   5-dehydro-D-gluconate + hydron + NADH(2-) ⇌ L-idonate + NAD(1-)  (cytosol)
   Genes: GAP

37. ureidoglycolate dehydrogenase, EC 1.1.1.154, 1.1.1.350
   NAD(1-) + (-)-ureidoglycolate → hydron + NADH(2-) + oxalurate  (cytosol)
   Genes: BDFIMMFB_03407

38. 2,5-diketo-D-gluconate reductase (NADPH), EC 1.1.1, 1.1.1.215
   2,5-didehydro-D-gluconate + hydron + NADPH(4-) → 5-dehydro-D-gluconate + NADP(3-)  (cytosol)
   Genes: BDFIMMFB_04894

39. 5-keto-D-gluconate 5-reductase
   D-gluconate + NAD(1-) ⇌ 5-dehydro-D-gluconate + hydron + NADH(2-)  (cytosol)
   Genes: BDFIMMFB_00966

40. L-indonate 5-dehydrogenase (NADP), EC 1.1.1.264
   5-dehydro-D-gluconate + hydron + NADPH(4-) → L-idonate + NADP(3-)  (cytosol)
   Genes: GAP

41. aldehyde dehydrogenase (acetaldehyde, NADP), EC 1.2.1.-, 1.2.1.4, 1.2.1.5
   acetaldehyde + H2O + NADP(3-) → acetate + 2 hydron + NADPH(4-)  (cytosol)
   Genes: BDFIMMFB_04859 or BDFIMMFB_00739 or BDFIMMFB_00745 or BDFIMMFB_03429 or BDFIMMFB_04098

42. 2-dehydro-L-gulonate reductase (NADPH)
   2-dehydro-L-idonate + hydron + NADPH(4-) → L-idonate + NADP(3-)  (cytosol)
   Genes: BDFIMMFB_04894

43. aldehyde dehydrogenase (propanal, NADP)
   H2O + NADP(3-) + propanal → 2 hydron + NADPH(4-) + propionate  (cytosol)
   Genes: BDFIMMFB_04859 or BDFIMMFB_04098 or BDFIMMFB_00739

44. Hydroxypyruvate reductase (NADPH), EC 1.1.1, 1.1.1.79, 1.1.1.81
   hydron + 3-hydroxypyruvate + NADPH(4-) → D-glycerate + NADP(3-)  (cytosol)
   Genes: BDFIMMFB_02935 or BDFIMMFB_04894

45. tartronate semialdehyde reductase, EC 1.1.1, 1.1.1.60
   2-hydroxy-3-oxopropanoate + hydron + NADH(2-) ⇌ D-glycerate + NAD(1-)  (cytosol)
   Genes: BDFIMMFB_03414 or BDFIMMFB_00620

46. L-galactonate oxidoreductase, EC 1.1.1.
   L-galactonate + NAD(1-) → hydron + NADH(2-) + D-tagaturonate  (cytosol)
   Genes: BDFIMMFB_04009

47. 3-keto-L-gulonate 6-phosphate decarboxylase, EC 4.1.1.85
   3-dehydro-L-gulonate 6-phosphate + hydron → CO2 + L-xylulose 5-phosphate(2-)  (cytosol)
   Genes: BDFIMMFB_04167 or BDFIMMFB_04865

48. L-xylulose 5-phosphate 3-epimerase, EC 5.-.-.-, 5.1.3.22
   L-xylulose 5-phosphate(2-) → L-ribulose 5-phosphate(2-)  (cytosol)
   Genes: BDFIMMFB_04166 or BDFIMMFB_04864

49. L-ribulose-phosphate 4-epimerase, EC 5.1.3.4
   L-ribulose 5-phosphate(2-) ⇌ D-xylulose 5-phosphate(2-)  (cytosol)
   Genes: BDFIMMFB_03902 or BDFIMMFB_04165 or BDFIMMFB_04863

50. 2,3 dioxo-L-gulonate reductase, EC 1.1.1.130
   2,3-diketogulonate + hydron + NADH(2-) → 3-dehydro-L-gulonate + NAD(1-)  (cytosol)
   Genes: BDFIMMFB_04872

51. 3-keto-L-gulonate kinase, EC 2.7.1.53
   3-dehydro-L-gulonate + ATP(4-) → 3-dehydro-L-gulonate 6-phosphate + ADP(3-) + hydron  (cytosol)
   Genes: BDFIMMFB_04866

52. 2,5-diketo-D-gluconate reductase
   2,5-didehydro-D-gluconate + hydron + NADPH(4-) → 2-dehydro-L-idonate + NADP(3-)  (cytosol)
   Genes: BDFIMMFB_00738 or BDFIMMFB_03745

53. 2-Dehydro-L-gulonate reductase to gluconate (NADH)
   2-dehydro-L-idonate + hydron + NADH(2-) → D-gluconate + NAD(1-)  (cytosol)
   Genes: BDFIMMFB_04894

54. gluconokinase, EC 2.7.1.12
   ATP(4-) + D-gluconate → 6-phosphonatooxy-D-gluconate + ADP(3-) + hydron  (cytosol)
   Genes: BDFIMMFB_05020

55. Phosphogluconate phosphatase
   6-phosphonatooxy-D-gluconate + H2O → D-gluconate + phosphate  (cytosol)
   Genes: BDFIMMFB_04704 or BDFIMMFB_01146

56. 3-(3-hydroxy-phenyl)propionate hydroxylase, EC 1.14.13.127
   3-(3-hydroxyphenyl)propanoate + hydron + NADH(2-) + dioxygen → 3-(2,3-dihydroxyphenyl)propanoate + H2O + NAD(1-)  (cytosol)
   Genes: BDFIMMFB_03568

57. 2,3-dihydroxypheylpropionate 1,2-dioxygenase, EC 1.13.11.16
   3-(2,3-dihydroxyphenyl)propanoate + dioxygen → hydron + 2-hydroxy-6-oxonona-2,4-dienedioate  (cytosol)
   Genes: BDFIMMFB_03567

58. Hydroxypyruvate reductase (NADH), EC 1.1.1.26, 1.1.1.29, 1.1.1.81
   hydron + 3-hydroxypyruvate + NADH(2-) → D-glycerate + NAD(1-)  (cytosol)
   Genes: BDFIMMFB_02935 or BDFIMMFB_04894

59. 7-?-hydroxysteroid dehydrogenase
   Cholate c + NAD(1-) → 3alpha,12alpha-dihydroxy-7-oxo-5beta-cholanate + hydron + NADH(2-)  (cytosol)
   Genes: BDFIMMFB_02281

60. 3-hydroxycinnamate hydroxylase, EC 1.14.13.127
   trans-3-coumarate + hydron + NADH(2-) + dioxygen → trans-caffeate + H2O + NAD(1-)  (cytosol)
   Genes: BDFIMMFB_03568

61. 2,3-dihydroxycinnamate 1,2-dioxygenase, EC 1.13.11.16
   trans-caffeate + dioxygen → hydron + 2-hydroxy-6-oxonona-2,4,7-trienedioate  (cytosol)
   Genes: BDFIMMFB_03567

62. Propane-1,2-diol:NADP+ 1-oxidoreductase, EC 1.1.1
   hydron + (R)-lactaldehyde + NADPH(4-) → (R)-propane-1,2-diol + NADP(3-)  (cytosol)
   Genes: BDFIMMFB_03585

63. 1,3-propanediol dehydrogenase
   3-hydroxypropanal + hydron + NADPH(4-) ⇌ propane-1,3-diol + NADP(3-)  (cytosol)
   Genes: BDFIMMFB_00739

64. acrylyl-CoA reductase, EC 1.3.1.-, 1.3.1.84
   NADP(3-) + propionyl-CoA(4-) ⇌ hydron + NADPH(4-) + acryloyl-CoA(4-)  (cytosol)
   Genes: BDFIMMFB_05208

65. 2,5-diketo-D-gluconate reductase (NADH)
   2,5-didehydro-D-gluconate + hydron + NADH(2-) → 5-dehydro-D-gluconate + NAD(1-)  (cytosol)
   Genes: BDFIMMFB_04894

66. 5-dehydro-D-gluconate reductase, EC 1.1.1, 1.1.1.69
   5-dehydro-D-gluconate + hydron + NADPH(4-) → D-gluconate + NADP(3-)  (cytosol)
   Genes: GAP

67. gamma-glutamyl-gamma aminobutyric acid dehydrogenase, EC 1.2.1.-
   gamma-glutamyl-gamma-aminobutyraldehyde + H2O + NADP(3-) ⇌ 4-(L-gamma-glutamylamino)butanoate + 2 hydron + NADPH(4-)  (cytosol)
   Genes: GAP

68. gamma-glutamyl-gamma-aminobutyric acid hydrolase, EC 3.5.1.94
   4-(L-gamma-glutamylamino)butanoate + H2O → gamma-aminobutyric acid + L-glutamate(1-)  (cytosol)
   Genes: GAP

69. gamma glutamyl putrescine synthase, EC 6.3.1.11
   ATP(4-) + L-glutamate(1-) + 1,4-butanediammonium → ADP(3-) + gamma-L-glutamylputrescinium(1+) + hydron + phosphate  (cytosol)
   Genes: GAP

70. gamma glutamyl putrescine oxidase
   gamma-L-glutamylputrescinium(1+) + H2O + dioxygen → gamma-glutamyl-gamma-aminobutyraldehyde + hydrogen peroxide + ammonium  (cytosol)
   Genes: GAP

71. Oxalyl-CoA decarboxylase, EC 4.1.1.8
   hydron + oxalyl-CoA(5-) → CO2 + formyl-CoA(4-)  (cytosol)
   Genes: BDFIMMFB_01398

72. Formyl-CoA Transferase, EC 2.8.3.16
   formyl-CoA(4-) + oxalate(2-) ⇌ formate + oxalyl-CoA(5-)  (cytosol)
   Genes: BDFIMMFB_01397

73. 2-Dehydro-L-gulonate reductase to gluconate (NADPH)
   2-dehydro-L-idonate + hydron + NADPH(4-) → D-gluconate + NADP(3-)  (cytosol)
   Genes: BDFIMMFB_04894

74. oxepin-CoA hydrolase/ 3-oxo-5,6-dehydrosuberyl-CoA semialdehyde dehydrogenase (NADP+)
   2-oxepin-2(3H)-ylideneacetyl-CoA(4-) + 2 H2O + NADP(3-) → 3-oxo-5,6-dehydrosuberyl-CoA(5-) + 2 hydron + NADPH(4-)  (cytosol)
   Genes: GAP

75. 3-oxo-5,6-dehydrosuberyl-CoA thiolase, EC 2.3.1.223
   3-oxo-5,6-dehydrosuberyl-CoA(5-) + coenzyme A(4-) → 2,3-didehydroadipoyl-CoA(5-) + acetyl-CoA(4-)  (cytosol)
   Genes: GAP

76. 2,3-dehydroadipyl-CoA hydratase, EC 4.2.1.17
   2,3-didehydroadipoyl-CoA(5-) + H2O ⇌ (3S)-hydroxyadipyl-CoA(5-)  (cytosol)
   Genes: GAP

77. 3-hydroxyadipyl-CoA dehydrogenase (NAD+), EC 1.1.1.157, 1.1.1.35
   (3S)-hydroxyadipyl-CoA(5-) + NAD(1-) ⇌ hydron + NADH(2-) + 3-oxoadipyl-CoA(5-)  (cytosol)
   Genes: GAP

78. Dihydropteridine reductase
   6,7-Dihydropteridine + 3 hydron + NADPH(4-) → 5,6,7,8-tetrahydropteridine + NADP(3-)  (cytosol)
   Genes: BDFIMMFB_03378

79. Dihydropteridine reductase (NADH)
   6,7-Dihydropteridine + 3 hydron + NADH(2-) → 5,6,7,8-tetrahydropteridine + NAD(1-)  (cytosol)
   Genes: BDFIMMFB_03378

80. 2,3-dihydroxyphenylpropionate dehydrogenase, EC 1.3.1.87
   3-(cis-5,6-dihydroxycyclohexa-1,3-dienyl)propanoate + NAD(1-) → 3-(2,3-dihydroxyphenyl)propanoate + hydron + NADH(2-)  (cytosol)
   Genes: GAP

81. lacaldehyde reductase (S-propane-1,2-diol forming)
   hydron + (S)-lactaldehyde + NADPH(4-) → (S)-propane-1,2-diol + NADP(3-)  (cytosol)
   Genes: BDFIMMFB_03585

82. Cinnamate dioxygenase, EC 1.14.12.19
   trans-cinnamate + hydron + NADH(2-) + dioxygen → (E)-3-[(5S,6R)-5,6-dihydroxycyclohexa-1,3-dienyl]acrylate + NAD(1-)  (cytosol)
   Genes: GAP

83. 2,3-dihydroxycinnamate dehydrogenase, EC 1.3.1.87
   (E)-3-[(5S,6R)-5,6-dihydroxycyclohexa-1,3-dienyl]acrylate + NAD(1-) → trans-caffeate + hydron + NADH(2-)  (cytosol)
   Genes: GAP

84. Phenylpropanoate Dioxygenase, EC 1.14.12.19
   hydron + NADH(2-) + dioxygen + 3-phenylpropionate → 3-(cis-5,6-dihydroxycyclohexa-1,3-dienyl)propanoate + NAD(1-)  (cytosol)
   Genes: GAP

85. malate decarboxylating oxidoreductase (decarboxylating), EC 1.1.1.83
   (R)-malate(2-) + NAD(1-) → CO2 + NADH(2-) + pyruvate  (cytosol)
   Genes: GAP

86. aldehyde dehydrogenase (phenylacetaldehyde, NAD), EC 1.2.1.39, 1.2.1.5
   H2O + NAD(1-) + phenylacetaldehyde ⇌ 2 hydron + NADH(2-) + phenylacetate  (cytosol)
   Genes: GAP

87. Methylmalonyl-CoA decarboxylase, EC 4.1.1.41, 4.1.1.9
   hydron + (S)-methylmalonyl-CoA(5-) → CO2 + propionyl-CoA(4-)  (cytosol)
   Genes: GAP

88. Phosphate acetyltransferase, EC 2.3.1.222, 2.3.1.8
   phosphate + propionyl-CoA(4-) → coenzyme A(4-) + propanoyl phosphate(2-)  (cytosol)
   Genes: BDFIMMFB_01467

89. acetate-CoA ligase (ADP-forming), EC 6.2.1.13
   ATP(4-) + coenzyme A(4-) + propionate → ADP(3-) + phosphate + propionyl-CoA(4-)  (cytosol)
   Genes: BDFIMMFB_04311 or BDFIMMFB_03577

90. 2-methylcitrate synthase, EC 2.3.3.5
   H2O + oxaloacetate(2-) + propionyl-CoA(4-) → 2-methylcitrate(3-) + coenzyme A(4-) + hydron  (cytosol)
   Genes: BDFIMMFB_03579

91. 2-methylcitrate dehydratase, EC 4.2.1.79
   2-methylcitrate(3-) → (Z)-but-2-ene-1,2,3-tricarboxylate + H2O  (cytosol)
   Genes: BDFIMMFB_03578

92. 2-methylisocitrate dehydratase, EC 4.2.1.99
   (Z)-but-2-ene-1,2,3-tricarboxylate + H2O ⇌ (2S,3R)-3-hydroxybutane-1,2,3-tricarboxylate  (cytosol)
   Genes: BDFIMMFB_03839

93. methylisocitrate lyase, EC 4.1.3.30
   (2S,3R)-3-hydroxybutane-1,2,3-tricarboxylate ⇌ pyruvate + succinate(2-)  (cytosol)
   Genes: BDFIMMFB_03580

94. 2-dehydro-3-deoxy-6-phosphogalactonate aldolase, EC 4.1.2.21, 4.1.2.55
   6-phosphonato-2-dehydro-3-deoxy-D-galactate(3-) ⇌ glyceraldehyde 3-phosphate(2-) + pyruvate  (cytosol)
   Genes: BDFIMMFB_04725

95. Glyceraldehyde-3-phosphate phosphatase
   glyceraldehyde 3-phosphate(2-) + H2O → D-glyceraldehyde + phosphate  (cytosol)
   Genes: BDFIMMFB_02174

96. 2-keto-3-deoxy-L-rhamnonate aldolase
   2-dehydro-3-deoxy-L-rhamnonate ⇌ (S)-lactaldehyde + pyruvate  (cytosol)
   Genes: BDFIMMFB_01517

97. 2-dehydro-3-deoxy-D-arabinonate Aldolase
   2-dehydro-3-deoxy-D-arabinonate ⇌ (Z)-1,2-ethenediol + pyruvate  (cytosol)
   Genes: GAP

98. Propanoyl-CoA: succinate CoA-transferase, EC 2.8.3.1
   propionyl-CoA(4-) + succinate(2-) → propionate + succinyl-CoA(5-)  (cytosol)
   Genes: GAP

99. Methylmalonyl-CoA mutase
   succinyl-CoA(5-) → (S)-methylmalonyl-CoA(5-)  (cytosol)
   Genes: BDFIMMFB_00911

100. maltose O-acetyltransferase, EC 2.3.1.79
   acetyl-CoA(4-) + maltose ⇌ 1-O-acetylmaltose + coenzyme A(4-)  (cytosol)
   Genes: BDFIMMFB_03468

101. D-glucose O-acetyltransferase, EC 2.3.1.79
   acetyl-CoA(4-) + D-glucopyranose ⇌ 6-O-acetyl-beta-D-glucose + coenzyme A(4-)  (cytosol)
   Genes: BDFIMMFB_03468

102. 2-Oxobutanoate formate lyase, EC 2.3.1, 2.3.1.54
   2-oxobutanoate + coenzyme A(4-) → formate + propionyl-CoA(4-)  (cytosol)
   Genes: ((BDFIMMFB_03045 and BDFIMMFB_03044) and BDFIMMFB_01218) or (BDFIMMFB_03045 and BDFIMMFB_03044) or (BDFIMMFB_03045 and BDFIMMFB_00626)

103. phenylacetate-CoA ligase, EC 6.2.1.30
   ATP(4-) + coenzyme A(4-) + phenylacetate → adenosine 5'-monophosphate(2-) + phenylacetyl-CoA(4-) + diphosphate(3-)  (cytosol)
   Genes: GAP

104. phenylacetyl-CoA thioesterase
   H2O + phenylacetyl-CoA(4-) → coenzyme A(4-) + hydron + phenylacetate  (cytosol)
   Genes: GAP

105. 3-oxoadipyl-CoA thiolase, EC 2.3.1.16, 2.3.1.174
   coenzyme A(4-) + 3-oxoadipyl-CoA(5-) → acetyl-CoA(4-) + succinyl-CoA(5-)  (cytosol)
   Genes: GAP

106. acetyl-CoA:acetoacetyl-CoA transferase, EC 2.8.3.8, 2.8.3.9
   acetoacetate + acetyl-CoA(4-) → acetoacetyl-CoA(4-) + acetate  (cytosol)
   Genes: (BDFIMMFB_01539 and BDFIMMFB_01540) or BDFIMMFB_02206

107. Acetyl-CoA:hexanoate-CoA transferase, EC 2.8.3.8
   acetyl-CoA(4-) + hexanoate → acetate + hexanoyl-CoA(4-)  (cytosol)
   Genes: BDFIMMFB_01539 and BDFIMMFB_01540

108. NADPH-dependent curcumin reductase
   curcumin + hydron + NADPH(4-) → dihydrocurcumin + NADP(3-)  (cytosol)
   Genes: GAP

109. NADPH-dependent dihydrocurcumin reductase
   dihydrocurcumin + hydron + NADPH(4-) → NADP(3-) + tetrahydrocurcumin  (cytosol)
   Genes: GAP

110. 3-sulfolactaldehyde reductase
   hydron + NADH(2-) + 3-sulfolactaldehyde(1-) → 3-sulfopropanediol(1-) + NAD(1-)  (cytosol)
   Genes: GAP

111. 3-Hydroxypropanal Dehydrogenase
   3-hydroxypropanal + H2O + NAD(1-) → 3-hydroxypropionate + 2 hydron + NADH(2-)  (cytosol)
   Genes: GAP

112. myo-Inositol:oxygen oxidoreductase, EC 1.13.99.1
   myo-inositol + dioxygen ⇌ D-glucopyranuronate + H2O + hydron  (cytosol)
   Genes: GAP

113. ring 1,2-phenylacetyl-CoA epoxidase (NADPH)
   hydron + NADPH(4-) + dioxygen + phenylacetyl-CoA(4-) → H2O + NADP(3-) + 2-(1,2-epoxy-1,2-dihydrophenyl)acetyl-CoA(4-)  (cytosol)
   Genes: GAP

114. ring 1,2-epoxyphenylacetyl-CoA isomerase (oxepin-CoA forming)
   2-(1,2-epoxy-1,2-dihydrophenyl)acetyl-CoA(4-) ⇌ 2-oxepin-2(3H)-ylideneacetyl-CoA(4-)  (cytosol)
   Genes: GAP

Subsystem: Alternate Carbon Metabolism